Cardiolipin Biosynthesis CL(16:1(11Z)/20:1(11Z)/16:1(9Z)/20:1(11Z)) (PW012780)

Organism: Saccharomyces cerevisiae S288C
Source: YMDB

Reactions of these enzymes among the pathway's metabolites:
1. PA(16:1(11Z)/20:1(11Z)) + Hydrogen Ion + Cytidine triphosphate => Pyrophosphate + CDP-DG(16:1(11Z)/20:1(11Z)); enzyme: Phosphatidate cytidylyltransferase (CDS1), Phosphatidate cytidylyltransferase, mitochondrial (TAM41)
2. CDP-DG(16:1(11Z)/20:1(11Z)) + Glycerol 3-phosphate => PGP(16:1(11Z)/20:1(11Z)) + Hydrogen Ion + Cytidine monophosphate; enzyme: CDP-diacylglycerol--glycerol-3-phosphate 3-phosphatidyltransferase (PGS1)
3. PGP(16:1(11Z)/20:1(11Z)) + Water => Phosphate + PG(16:1(11Z)/20:1(11Z)); enzyme: Phosphatidylglycerophosphatase GEP4, mitochondrial (GEP4)
4. PG(16:1(11Z)/20:1(11Z)) + CDP-DG(16:1(9Z)/20:1(11Z)) => Cytidine monophosphate + Hydrogen Ion + CL(16:1(11Z)/20:1(11Z)/16:1(9Z)/20:1(11Z)); enzyme: Cardiolipin synthase (CRD1)
5. CL(16:1(11Z)/20:1(11Z)/16:1(9Z)/20:1(11Z)) => 1-MLCL(0:0/16:0/16:0/16:0); enzyme: Cld1p (N1P9W4)
6. 2-MLCL(16:0/16:0/16:0/0:0) => CL(16:1(11Z)/20:1(11Z)/16:1(9Z)/20:1(11Z)); enzyme: Taz1p (N1NWI7)

Proteins:
Probable 1-acyl-sn-glycerol-3-phosphate acyltransferase (SLC1, YDL052C, P33333); Glycerol-3-phosphate O-acyltransferase 1 (GPT1, YBL011W, P32784); Glycerol-3-phosphate O-acyltransferase 2 (GPT2, YKR067W, P36148); Lysophospholipid acyltransferase (ALE1, YOR175C, Q08548); CDP-diacylglycerol--glycerol-3-phosphate 3-phosphatidyltransferase (PGS1, YCL004W, P25578); Phosphatidate cytidylyltransferase (CDS1, YBR029C, P38221); Cardiolipin synthase (CRD1, YDL142C, Q07560); Lipase 5 (TGL5, YOR081C, Q12043); Lipase 4 (TGL4, YKR089C, P36165); Phosphatidylglycerophosphatase GEP4, mitochondrial (GEP4, YHR100C, P38812); Taz1p (N1NWI7); Cld1p (N1P9W4); Mitochondrial distribution and morphology protein 35 (MDM35, YKL053C-A, O60200); Mitochondrial distribution and morphology protein 10 (MDM10, YAL010C, P18409); Maintenance of mitochondrial morphology protein 1 (MMM1, YLL006W, P41800); Mitochondrial distribution and morphology protein 34 (MDM34, YGL219C, P53083); Phosphatidate cytidylyltransferase, mitochondrial (TAM41, YGR046W, P53230); Protein UPS1, mitochondrial (UPS1, YLR193C, Q05776); Lysophosphatidic acid:oleoyl-CoA acyltransferase 1 (LOA1, YPR139C, Q06508); Mitochondrial distribution and morphology protein 12 (MDM12, YOL009C, Q92328)

Metabolites:
Coenzyme A; Glycerol 3-phosphate; Pyrophosphate; LPA(16:0/0:0); Cytidine triphosphate; Palmityl-CoA; Dihydroxyacetone phosphate; Cytidine monophosphate; NADPH; NADP; hexadec-2-enoyl-CoA; palmitoyl-CoA; hydron; water; phosphate; PA(16:0/16:1(9Z)); CL(16:1(11Z)/20:1(11Z)/16:1(9Z)/20:1(11Z)); 1-MLCL(0:0/16:0/16:0/16:0); 2-MLCL(16:0/16:0/16:0/0:0); CDP-DG(16:1(11Z)/20:1(11Z)); CDP-DG(16:1(9Z)/20:1(11Z)); PA(16:1(11Z)/20:1(11Z)); PGP(16:1(11Z)/20:1(11Z)); PG(16:1(11Z)/20:1(11Z)); Glycerone phosphate